Lactobacillus paracasei subsp. paracasei Lpp229 (Tjmoutinho/Lactobacillus): Glutathione metabolism
Organism: Lacticaseibacillus paracasei subsp. paracasei Lpp229
5 reactions and 6 genes.
The model file names no subsystems; reactions are grouped by the subsystem or pathway that their identifiers have in BiGG, VMH, KEGG or MetaCyc, so a group may be only a fragment of its pathway.

1. L-cysteinylglycine dipeptidase, EC 3.4.11.1, 3.4.11.2, 3.4.11.23
   H2O + Cys-Gly ⇌ Glycine + L-Cysteine  (cytosol)
   Genes: 1256197_._3_._peg_._1282 or (1256197_._3_._peg_._2561 or 1256197_._3_._peg_._940)

2. L-Glutamate:L-cysteine gamma-ligase (ADP-forming), EC 6.3.2.2
   ATP + L-Glutamate + L-Cysteine → ADP + Phosphate + H+ + gamma-Glutamylcysteine  (cytosol)
   Genes: 1256197_._3_._peg_._2903

3. glutathione gamma-glutamylaminopeptidase, EC 2.3.2.2, 3.4.19.13
   L-Glutamate + Cys-Gly → H2O + GSH  (cytosol)

4. Glutathione:hydrogen-peroxide oxidoreductase, EC 1.11.1.9
   H2O2 + 2 GSH → 2 H2O + Oxidized glutathione  (cytosol)
   Genes: 1256197_._3_._peg_._2753 or 1256197_._3_._peg_._2753

5. Thiosulfate:thiol sulfurtransferase, EC 2.8.1.3
   2 GSH + H2S2O3 ⇌ H+ + Sulfite + Oxidized glutathione + H2S  (cytosol)
   Genes: 1256197_._3_._peg_._1357

Genes: 1256197_._3_._peg_._2903, 1256197_._3_._peg_._1282, 1256197_._3_._peg_._2561, 1256197_._3_._peg_._940, 1256197_._3_._peg_._2753, 1256197_._3_._peg_._1357